Organism: Rattus norvegicus
Category: Metabolite Pathway / Metabolic

## Reactions
1. NADH + Dihydroxyacetone phosphate + Hydrogen Ion => NAD + Glycerol 3-phosphate; catalyst: Glycerol-3-phosphate dehydrogenase [NAD(+)], cytoplasmic (Gpd1l)
2. Myristoleoyl-CoA + Glycerol 3-phosphate => Coenzyme A + LPA(14:1(9Z)/0:0); catalyst: Glycerol-3-phosphate acyltransferase 2, mitochondrial (Gpat2)
3. Transport: LPA(14:1(9Z)/0:0) [Mitochondrial Outer Membrane] => LPA(14:1(9Z)/0:0) [Endoplasmic Reticulum Membrane]
4. Oleoyl-CoA + LPA(14:1(9Z)/0:0) => Coenzyme A + PA(14:1(9Z)/18:1(9Z)); catalyst: 1-acylglycerol-3-phosphate O-acyltransferase 1
5. Water + PA(14:1(9Z)/18:1(9Z)) => DG(14:1(9Z)/18:1(9Z)/0:0) + Phosphate; catalyst: Lipin 2
6. Eicosanoyl-CoA + DG(14:1(9Z)/18:1(9Z)/0:0) => Coenzyme A + TG(14:1(9Z)/18:1(9Z)/20:0); catalyst: Diacylglycerol O-acyltransferase (Dgat1)

## Linked pathways
Glycolysis via Dihydroxyacetone phosphate

## Proteins
Glycerol-3-phosphate dehydrogenase [NAD(+)] (Gpd1l, D3ZAP9); Glycerol-3-phosphate acyltransferase 2, mitochondrial (Gpat2, D3ZI76); 1-acylglycerol-3-phosphate O-acyltransferase 1; Lipin 2; Diacylglycerol O-acyltransferase 1 (Dgat1, Q9ERM3)

## Metabolites
Coenzyme A; DG(14:1(9Z)/18:1(9Z)/0:0); Dihydroxyacetone phosphate; Eicosanoyl-CoA; Glycerol 3-phosphate; Hydrogen Ion; LPA(14:1(9Z)/0:0); Myristoleoyl-CoA; NAD; NADH; Oleoyl-CoA; PA(14:1(9Z)/18:1(9Z)); Phosphate; TG(14:1(9Z)/18:1(9Z)/20:0); Water

## Summary
A triglyceride (TG, triacylglycerol, TAG, or triacylglyceride) is an ester derived from glycerol and three fatty acids. Triglycerides are the main constituents of body fat in humans and other animals, as well as vegetable fat. They are also present in the blood to enable the bidirectional transference of adipose fat and blood glucose from the liver, and are a major component of human skin oils (Wikipedia). De novo biosynthesis of triglycerides is also known as the phosphatidic acid pathway, and it is mainly associated with the liver and adipose tissue. All membrane-localized enzymes are coloured dark green in the image. First, dihydroxyacetone phosphate (or glycerone phosphate) from glycolysis is used by the cytosolic enzyme glycerol-3-phosphate dehydrogenase [NAD(+)] to synthesize sn-glycerol 3-phosphate. Second, the mitochondrial outer membrane enzyme glycerol-3-phosphate acyltransferase esterifies an acyl-group to the sn-1 position of sn-glycerol 3-phosphate to form 1-acyl-sn-glycerol 3-phosphate (lysophosphatidic acid or LPA). The next three steps are localized to the endoplasmic reticulum membrane. The enzyme 1-acyl-sn-glycerol-3-phosphate acyltransferase converts LPA into phosphatidic acid (1,2-diacyl-sn-glycerol 3-phosphate) by esterifying an acyl-group to the sn-2 position of the glycerol backbone. Next, magnesium-dependent phosphatidate phosphatase catalyzes the conversion of phosphatidic acid into diacylglycerol. Last, the enzyme diacylglycerol O-acyltransferase synthesizes triacylglycerol from diacylglycerol and a fatty acyl-CoA.

## References
PMID 15057822, PMID 22673903

Pathway: De Novo Triacylglycerol Biosynthesis TG(14:1(9Z)/18:1(9Z)/20:0) (SMP0088508, PW089527)